Exchange/demand reaction in Corynebacterium variabile Mu292
Subsystem of AGORA2 Corynebacterium variabile Mu292, a genome-scale metabolic model of Corynebacterium variabile Mu292, version 2.01. It holds 119 reactions and 101 genes.

1. Demand for ATP, Cytosolic (DM_atp_c_)
   ATP + H2O → ADP + H+ + phosphate  (cytosol)

2. DNA replication (dreplication)
   → DNA replication  (cytosol)
   Genes: CVAR292_RS13965 and CVAR292_RS02455 and CVAR292_RS05460 and unknown gene and CVAR292_RS03080 and CVAR292_RS02410 and unknown gene and CVAR292_RS05015 and CVAR292_RS11240 and CVAR292_RS05480 and unknown gene and CVAR292_RS07000 and CVAR292_RS05410 and (CVAR292_RS08085 or CVAR292_RS12990) and unknown gene and CVAR292_RS00050 and CVAR292_RS05475 and CVAR292_RS13970 and CVAR292_RS09145 and CVAR292_RS02085 and unknown genes and (CVAR292_RS02150 or CVAR292_RS05685)

3. Protein biosynthesis (pbiosynthesis)
   → Protein biosynthesis  (cytosol)
   Genes: CVAR292_RS00665 and CVAR292_RS08350 and CVAR292_RS01030 and CVAR292_RS01365 and CVAR292_RS04135 and CVAR292_RS08955 and CVAR292_RS13720 and CVAR292_RS02985 and (CVAR292_RS07030 or CVAR292_RS11750) and CVAR292_RS01360 and CVAR292_RS09035 and CVAR292_RS01020 and CVAR292_RS05485 and CVAR292_RS01040 and CVAR292_RS14025 and unknown gene and CVAR292_RS11345 and CVAR292_RS09020 and CVAR292_RS05690 and CVAR292_RS11265 and CVAR292_RS01065 and CVAR292_RS09155 and CVAR292_RS01375 and unknown gene and CVAR292_RS07025 and CVAR292_RS01245 and CVAR292_RS01035 and CVAR292_RS10900 and CVAR292_RS01090 and CVAR292_RS01335 and CVAR292_RS01330 and CVAR292_RS01080 and CVAR292_RS06035 and CVAR292_RS10835 and CVAR292_RS00955 and CVAR292_RS05960 and CVAR292_RS11065 and CVAR292_RS03725 and CVAR292_RS01350 and CVAR292_RS04950 and CVAR292_RS01340 and CVAR292_RS07060 and CVAR292_RS01420 and CVAR292_RS05955 and unknown gene and CVAR292_RS11295 and CVAR292_RS03435 and CVAR292_RS01085 and CVAR292_RS01465 and CVAR292_RS01070 and CVAR292_RS01450 and CVAR292_RS04900 and CVAR292_RS06815 and CVAR292_RS00950 and CVAR292_RS01240 and unknown gene and CVAR292_RS05940 and CVAR292_RS05935 and unknown gene and CVAR292_RS01425 and CVAR292_RS01075 and CVAR292_RS05680 and CVAR292_RS03365 and CVAR292_RS05945 and CVAR292_RS03380 and CVAR292_RS05950 and CVAR292_RS01370 and CVAR292_RS01345 and CVAR292_RS05635 and CVAR292_RS03370 and CVAR292_RS01355 and CVAR292_RS04945 and CVAR292_RS01250 and unknown gene and CVAR292_RS01325 and CVAR292_RS03385 and CVAR292_RS01455

4. RNA transcription (rtranscription)
   → RNA transcription  (cytosol)
   Genes: CVAR292_RS11280 and unknown gene and CVAR292_RS01025 and unknown gene and CVAR292_RS01435 and CVAR292_RS11190 and unknown gene and CVAR292_RS05580 and CVAR292_RS01440 and CVAR292_RS05490 and CVAR292_RS03675 and unknown gene and (CVAR292_RS11800 or CVAR292_RS03995)

Boundary reactions, cytosol, leaves the system: 4-Hydroxy-benzyl alcohol; 5-deoxyribose; Biotin.

Boundary reactions, extracellular space, both ways: 1,2-Diacyl-sn-glycerol (dioctadecanoyl, n-C18:0); meso-2,6-Diaminoheptanedioate; 4-Aminobutanoate; 4-hydroxybenzoate; L-cysteate(1-); Acetate; N-acetyl-D-glucosamine; D-alanine; L-alanyl-L-aspartate; L-alanyl-L-glutamine; L-alanyl-L-glutamate; L-alanylglycine; L-alanyl-L-histidine; L-alanyl-L-leucine; L-alanyl-L-threonine; Arbutin; L-arginine; L-asparagine; Biotin; butanesulfonate; benzoate; Benzamide; calcium(2+); Cadmium; L-cysteinylglycine; Choline; Chloride; Carbon dioxide; Co2+; Cu2+; ethanesulfonate; Fe2+; Fe3+; Ferrichrome; Folate; Formate; D-Fructose; galactitol; D-Glucosamine; D-glucose; L-glutamine; L-glutamate; Glycyl-L-asparagine; Glycyl-L-aspartate; glycine betaine; Gly-Cys; Glycyl-L-glutamine; Glycyl-L-glutamate; Glycylleucine; Glycyl-L-methionine; Glycylphenylalanine; Glycylproline; Glycyl-L-tyrosine; proton; Water; hexanesulfonate; Hg2+; Hypoxanthine; Isethionic acid; potassium; D-lactate; L-lactate; L-malate; Maltose; Maltohexaose; maltotriose; D-Mannose; D-Methionine; L-methionine; L-methionyl-L-alanine; L-methionine-R-sulfoxide; L-Methionine Sulfoxide; magnesium; Mn2+; D-Mannitol; 3-(n-Morpholino)Propanesulfonic Acid; Menaquinone 7; methanesulfonate; Sodium; Ammonium; Nitrite; Nitrate; O2; Ornithine; oxalate(2-); Lead; L-phenylalanine; Protoheme; hydrogenphosphate; Propionate; Diphosphate; L-proline; Putrescine; Riboflavin; Salicin; D-glucitol; L-serine; sulfate; Spermidine; Succinate; Sucrose; sulfoacetate; Taurine; Trehalose; L-tryptophan; thiosulfate(2-); L-tyrosine; uracil; Xanthine; Zinc.

Boundary reactions, cytosol, both ways: Produced biomass; Peptidoglycan polymer (n-1 subunits).

Genes: CVAR292_RS13965, CVAR292_RS02455, CVAR292_RS05460, CVAR292_RS03080, CVAR292_RS02410, CVAR292_RS05015, CVAR292_RS11240, CVAR292_RS05480, CVAR292_RS07000, CVAR292_RS05410, CVAR292_RS08085, CVAR292_RS12990, CVAR292_RS00050, CVAR292_RS05475, CVAR292_RS13970, CVAR292_RS09145, CVAR292_RS02085, CVAR292_RS02150, CVAR292_RS05685, CVAR292_RS00665, CVAR292_RS08350, CVAR292_RS01030, CVAR292_RS01365, CVAR292_RS04135, CVAR292_RS08955, CVAR292_RS13720, CVAR292_RS02985, CVAR292_RS07030, CVAR292_RS11750, CVAR292_RS01360, CVAR292_RS09035, CVAR292_RS01020, CVAR292_RS05485, CVAR292_RS01040, CVAR292_RS14025, CVAR292_RS11345, CVAR292_RS09020, CVAR292_RS05690, CVAR292_RS11265, CVAR292_RS01065, CVAR292_RS09155, CVAR292_RS01375, CVAR292_RS07025, CVAR292_RS01245, CVAR292_RS01035, CVAR292_RS10900, CVAR292_RS01090, CVAR292_RS01335, CVAR292_RS01330, CVAR292_RS01080, CVAR292_RS06035, CVAR292_RS10835, CVAR292_RS00955, CVAR292_RS05960, CVAR292_RS11065, CVAR292_RS03725, CVAR292_RS01350, CVAR292_RS04950, CVAR292_RS01340, CVAR292_RS07060, CVAR292_RS01420, CVAR292_RS05955, CVAR292_RS11295, CVAR292_RS03435, CVAR292_RS01085, CVAR292_RS01465, CVAR292_RS01070, CVAR292_RS01450, CVAR292_RS04900, CVAR292_RS06815, CVAR292_RS00950, CVAR292_RS01240, CVAR292_RS05940, CVAR292_RS05935, CVAR292_RS01425, CVAR292_RS01075, CVAR292_RS05680, CVAR292_RS03365, CVAR292_RS05945, CVAR292_RS03380, CVAR292_RS05950, CVAR292_RS01370, CVAR292_RS01345, CVAR292_RS05635, CVAR292_RS03370, CVAR292_RS01355, CVAR292_RS04945, CVAR292_RS01250, CVAR292_RS01325, CVAR292_RS03385, CVAR292_RS01455, CVAR292_RS11280, CVAR292_RS01025, CVAR292_RS01435, CVAR292_RS11190, CVAR292_RS05580, CVAR292_RS01440, CVAR292_RS05490, CVAR292_RS03675, CVAR292_RS11800, CVAR292_RS03995